Gut microbiome atlas model msp_1011: Pentose phosphate pathway
Organism: [Clostridium] sp. CAG:557 (metagenomic species pangenome msp_1011)
9 reactions.
The model file names no subsystems; reactions are grouped by the subsystem or pathway that their identifiers have in BiGG, VMH, KEGG or MetaCyc, so a group may be only a fragment of its pathway.

1. ATP:D-ribose 5-phosphotransferase (rxn00772), EC 2.7.1.15
   ATP + D-Ribose -> ADP + ribose-5-phosphate  (cytosol)

2. ATP:D-ribose-5-phosphate pyrophosphotransferase (rxn00770), EC 2.7.6.1
   ATP + ribose-5-phosphate -> AMP + PRPP  (cytosol)

3. D-Ribose-5-phosphate ketol-isomerase (rxn00777), EC 5.3.1.6
   ribose-5-phosphate <-> D-Ribulose5-phosphate  (cytosol)

4. D-Ribulose-5-phosphate 3-epimerase (rxn01116), EC 5.1.3.1
   D-Ribulose5-phosphate <-> D-Xylulose5-phosphate  (cytosol)

5. D-Ribose 1,5-phosphomutase (rxn00778), EC 5.4.2.2, 5.4.2.7
   Ribose 1-phosphate <-> ribose-5-phosphate  (cytosol)

6. 2-Deoxy-D-ribose 1-phosphate 1,5-phosphomutase (rxn01986), EC 5.4.2.7
   deoxyribose-1-phosphate <-> deoxyribose-5-phosphate  (cytosol)

7. 2-Deoxy-D-ribose-5-phosphate acetaldehyde-lyase (rxn00784), EC 4.1.2.4
   deoxyribose-5-phosphate <-> Acetaldehyde + Glyceraldehyde3-phosphate  (cytosol)

8. Sedoheptulose-7-phosphate:D-glyceraldehyde-3-phosphate (rxn01200), EC 2.2.1.1
   Glyceraldehyde3-phosphate + Sedoheptulose7-phosphate -> ribose-5-phosphate + D-Xylulose5-phosphate  (cytosol)

9. Sedoheptulose-7-phosphate:D-glyceraldehyde-3-phosphate (rxn01333), EC 2.2.1.2
   Glyceraldehyde3-phosphate + Sedoheptulose7-phosphate <-> D-fructose-6-phosphate + D-Erythrose4-phosphate  (cytosol)